Gut microbiome atlas model msp_1019: Glycolysis / Gluconeogenesis
Organism: Oxalobacter formigenes 1 (metagenomic species pangenome msp_1019)
20 reactions.
The model file names no subsystems; reactions are grouped by the subsystem or pathway that their identifiers have in BiGG, VMH, KEGG or MetaCyc, so a group may be only a fragment of its pathway.

reaction | equation | compartment | EC | gene rule | PMID
rxn00305: GTP:oxaloacetate carboxy-lyase (transphosphorylating) | Oxaloacetate + GTP + H+ => CO2 + GDP + Phosphoenolpyruvate | cytosol | 4.1.1.32 | - | -
rxn00148: ATP:pyruvate O2-phosphotransferase | ADP + Phosphoenolpyruvate => ATP + Pyruvate | cytosol | 2.7.1.40 | - | -
rxn00011: pyruvate:thiamin diphosphate acetaldehydetransferase | Pyruvate + TPP + H+ => CO2 + 2-Hydroxyethyl-ThPP | cytosol | 1.2.4.1, 2.2.1.6, 4.1.1.1 | - | -
rxn02342: 2-(alpha-Hydroxyethyl)thiamine diphosphate:lipoamide | Lipoamide + 2-Hydroxyethyl-ThPP => TPP + S-Acetyldihydrolipoamide | cytosol | 1.2.4.1 | - | -
rxn01871: acetyl-CoA:enzyme N6-(dihydrolipoyl)lysine S-acetyltransferase | Acetyl-CoA + Dihydrolipoamide <=> CoA + S-Acetyldihydrolipoamide | cytosol | 2.3.1.12 | - | -
rxn00499: (S)-Lactate:NAD+ oxidoreductase | NADH + Pyruvate + H+ => NAD + L-Lactate | cytosol | 1.1.1.27 | - | -
rxn13974: pyruvate:ferredoxin 2-oxidoreductase (CoA-acetylating) | CoA + Pyruvate + 2 Oxidizedferredoxin => CO2 + Acetyl-CoA + 2 H+ + 2 Reducedferredoxin | cytosol | 1.2.7.1 | - | -
rxn00459: 2-Phospho-D-glycerate hydro-lyase | 2-Phospho-D-glycerate <=> H2O + Phosphoenolpyruvate | cytosol | 4.2.1.11 | - | -
rxn00519: ITP:oxaloacetate carboxy-lyase (transphosphorylating) | Oxaloacetate + H+ + ITP => CO2 + Phosphoenolpyruvate + IDP | cytosol | 4.1.1.32 | - | -
rxn00543: Ethanol:NAD+ oxidoreductase | NAD + Ethanol <=> NADH + H+ + Acetaldehyde | cytosol | 1.1.1.1, 1.1.1.71 | - | -
rxn00506: Acetaldehyde:NAD+ oxidoreductase | H2O + NAD + Acetaldehyde => NADH + Acetate + 2 H+ | cytosol | 1.2.1.3, 1.2.1.5 | - | -
rxn00175: Acetate:CoA ligase (AMP-forming) | ATP + CoA + Acetate + H+ => PPi + AMP + Acetyl-CoA | cytosol | 6.2.1.1 | - | -
rxn00704: alpha-D-Glucose 1-phosphate 1,6-phosphomutase | Glucose-1-phosphate <=> D-glucose-6-phosphate | cytosol | 5.4.2.2, 5.4.2.5 | - | -
rxn01977: alpha-D-Glucose 6-phosphate ketol-isomerase | D-glucose-6-phosphate <=> beta-D-Glucose 6-phosphate | cytosol | 5.1.3.15, 5.3.1.9 | - | -
rxn02380: beta-D-Glucose 6-phosphate ketol-isomerase | beta-D-Glucose 6-phosphate <=> D-fructose-6-phosphate | cytosol | 5.3.1.9 | - | -
rxn00747: D-Glyceraldehyde-3-phosphate ketol-isomerase | Glyceraldehyde3-phosphate <=> Glycerone-phosphate | cytosol | 5.3.1.1 | - | -
rxn00781: D-Glyceraldehyde-3-phosphate:NAD+ oxidoreductase(phosphorylating) | NAD + Phosphate + Glyceraldehyde3-phosphate <=> NADH + 1,3-Bisphospho-D-glycerate | cytosol | 1.2.1.12, 1.2.1.13, 1.2.1.59 | - | -
rxn01100: ATP:3-phospho-D-glycerate 1-phosphotransferase | ADP + 1,3-Bisphospho-D-glycerate => ATP + H+ + 3-Phosphoglycerate | cytosol | 2.7.2.3 | - | -
rxn01106: 2-Phospho-D-glycerate 2,3-phosphomutase | 2-Phospho-D-glycerate <=> 3-Phosphoglycerate | cytosol | 5.4.2.1, 5.4.2.4 | - | -
rxn01169: ATP:D-glucose 6-phosphotransferase | ATP + beta-D-Glucose => ADP + beta-D-Glucose 6-phosphate | cytosol | 2.7.1.1, 2.7.1.2 | - | -